One subsystem of Path2Models BMID000000140222, a genome-scale metabolic model of Escherichia coli str. K-12 substr. MG1655: 8 reactions and 3 genes.
The model assigns no subsystems; reactions are grouped by the KEGG pathway of their KEGG reaction, so a group may be only a fragment of its pathway. Arrows are two-way because the pipeline did not curate directions.

reaction | equation | compartment | EC | gene rule | PMID
4-carboxymethylenebut-2-en-4-olide lactonohydrolase | H2O + trans-dienelactone ⇌ H(+) + maleylacetate | intracellular | 3.1.1.45 | ysgA | -
4-Carboxymethylenebut-2-en-4-olide lactonohydrolase | H2O + 4-carboxylatomethylenebut-2-en-4-olide ⇌ H(+) + maleylacetate | intracellular | 3.1.1.45 | ysgA | -
4-carboxymethylenebut-2-en-4-olide lactonohydrolase | H2O + 2,5-dichloro-trans-dienelactone ⇌ H(+) + 2,5-dichloro-4-oxohex-2-enedioate(2-) | intracellular | 3.1.1.45 | ysgA | -
R05511 | H2O + cis-2-chloro-4-carboxylatomethylenebut-2-en-1,4-olide ⇌ H(+) + 2-chloromaleylacetate | intracellular | 3.1.1.45 | ysgA | -
Protoanemonin lactonohydrolase | H2O + protoanemonin ⇌ H(+) + cis-Acetylacrylate | intracellular | 3.1.1.45 | ysgA | -
2,3,5-trichlorodienelactone lactonohydrolase | H2O + 2,3,5-Trichlorodienelactone ⇌ H(+) + 2,3,5-trichloromaleylacetic acid | intracellular | 3.1.1.45 | ysgA | -
benzene,NADH:oxygene 1,2-oxidoreductase | H(+) + NADH(2-) + benzene + dioxygen ⇌ cis-1,2-dihydrobenzene-1,2-diol + NAD(+) | intracellular | 1.14.12.3 | hcaC or hcaD | -
R05446 | H2O + Cl(-) + 5-chlorohydroxyquinol + 2 NAD(+) ⇌ H(+) + 2 NADH(2-) + 2,5-dichloro-p-quinol + dioxygen | intracellular | 1.14.13.- | hcaD | -

Genes: ysgA, hcaC, hcaD

Subsystem: Chlorocyclohexane and chlorobenzene degradation